bin51.fa_assembly.RAST.mdl (vicru93/Community-scale-metabolic-modelling-in-AD): Fatty acid biosynthesis
Organism: an organism or community that the file does not name
8 reactions and 5 genes.
The model file names no subsystems; reactions are grouped by the subsystem or pathway that their identifiers have in BiGG, VMH, KEGG or MetaCyc, so a group may be only a fragment of its pathway.

1. biotin-carboxyl-carrier-protein:carbon-dioxide ligase (ADP-forming) (rxn06672_c0), EC 6.3.4.14
   ATP + H2CO3 + Holo-[carboxylase] → ADP + Phosphate + H+ + Carboxybiotin-carboxyl-carrier protein  (cytosol)
   Genes: bin51.fa_assembly.RAST.CDS.1463

2. Palmitate:CoA ligase (AMP-forming) (rxn00947_c0), EC 6.2.1.3
   ATP + CoA + Palmitate → PPi + AMP + H+ + Palmitoyl-CoA  (cytosol)
   Genes: bin51.fa_assembly.RAST.CDS.1393 and bin51.fa_assembly.RAST.CDS.1393_mRNA

3. Acetyl-CoA:carbon-dioxide ligase (ADP-forming) (rxn00533_c0), EC 6.4.1.2
   ATP + Acetyl-CoA + H2CO3 → ADP + Phosphate + H+ + Malonyl-CoA  (cytosol)

4. Malonyl-CoA:[acyl-carrier-protein] S-malonyltransferase (rxn05465_c0), EC 2.3.1.39, 2.3.1.85, 2.3.1.86
   H+ + Malonyl-CoA + ACP ⇌ CoA + Malonyl-acyl-carrierprotein-  (cytosol)
   Genes: bin51.fa_assembly.RAST.CDS.807 and bin51.fa_assembly.RAST.CDS.807_mRNA

5. fatty-acyl-ACP synthase (n-C12:0ACP), mitochondrial (rxn09439_c0)
   2 NADPH + 2 H+ + Decanoyl-ACP + Malonyl-acyl-carrierprotein- → H2O + 2 NADP + CO2 + Dodecanoyl-ACP + ACP  (cytosol)

6. acetyl-CoA:[acyl-carrier-protein] S-acetyltransferase (rxn05349_c0), EC 2.3.1.86, 2.3.1.180, 2.3.1.179, 2.3.1.85, 2.3.1.38
   Acetyl-CoA + ACP ⇌ CoA + Acetyl-ACP  (cytosol)
   Genes: bin51.fa_assembly.RAST.CDS.807 and bin51.fa_assembly.RAST.CDS.807_mRNA

7. fatty acyl-ACP synthase (n-C8:0ACP), mitochondrial, lumped reaction (rxn09422_c0)
   6 NADPH + 6 H+ + 3 Malonyl-acyl-carrierprotein- + Acetyl-ACP → 3 H2O + 6 NADP + 3 CO2 + Octanoyl-ACP + 3 ACP  (cytosol)

8. fatty-acyl-ACP synthase (n-C10:0ACP), mitochondrial (rxn09442_c0)
   Octanoyl-ACP + 2 NADPH + 2 H+ + Malonyl-acyl-carrierprotein- → H2O + 2 NADP + CO2 + Decanoyl-ACP + ACP  (cytosol)

Genes: bin51.fa_assembly.RAST.CDS.1463, bin51.fa_assembly.RAST.CDS.807, bin51.fa_assembly.RAST.CDS.807_mRNA, bin51.fa_assembly.RAST.CDS.1393, bin51.fa_assembly.RAST.CDS.1393_mRNA